# Carbon metabolism - Paraburkholderia sabiae
KEGG pathway psaa01200
Organism: Paraburkholderia sabiae (Prokaryotes > Bacteria > Betaproteobacteria > Paraburkholderia)
Genes are placed on KEGG's reference pathway by orthology. The organism may not use every step.
Class: Pathway map

[Reductive pentose phosphate cycle (Calvin cycle) (module M00165, complete in this genome)]
1. CO2 + D-Ribulose 1,5-bisphosphate => 3-Phospho-D-glycerate. D-Ribulose 1,5-bisphosphate + CO2 + H2O <=> 2 3-Phospho-D-glycerate (R00024, EC 4.1.1.39). Catalysed by ribulose-bisphosphate carboxylase large chain: QEN71_32755; ribulose-bisphosphate carboxylase small chain: QEN71_32760.
2. 3-Phospho-D-glycerate <=> 3-Phospho-D-glyceroyl phosphate. ATP + 3-Phospho-D-glycerate <=> ADP + 3-Phospho-D-glyceroyl phosphate (R01512, EC 2.7.2.3). Catalysed by phosphoglycerate kinase: QEN71_02425.
3. 3-Phospho-D-glyceroyl phosphate <=> D-Glyceraldehyde 3-phosphate. D-Glyceraldehyde 3-phosphate + Orthophosphate + NAD+ <=> 3-Phospho-D-glyceroyl phosphate + NADH + H+ (R01061, EC 1.2.1.12). Catalysed by glyceraldehyde 3-phosphate dehydrogenase (phosphorylating): gap (QEN71_27000).
4. D-Glyceraldehyde 3-phosphate <=> Glycerone phosphate (R01015, EC 5.3.1.1). Catalysed by triosephosphate isomerase (TIM): tpiA (QEN71_24160), tpiA (QEN71_41505).
5. D-Glyceraldehyde 3-phosphate + Glycerone phosphate <=> D-Fructose 1,6-bisphosphate. D-Fructose 1,6-bisphosphate <=> Glycerone phosphate + D-Glyceraldehyde 3-phosphate (R01068, EC 4.1.2.13). Catalysed by fructose-bisphosphate aldolase, class I: QEN71_13015; fructose-bisphosphate aldolase, class II: fba (QEN71_02435).
6. D-Fructose 1,6-bisphosphate => D-Fructose 6-phosphate. D-Fructose 1,6-bisphosphate + H2O <=> D-Fructose 6-phosphate + Orthophosphate (R00762, EC 3.1.3.11). Catalysed by fructose-1,6-bisphosphatase I: QEN71_03770, QEN71_32770, QEN71_34110.
7. D-Fructose 6-phosphate + D-Glyceraldehyde 3-phosphate <=> D-Erythrose 4-phosphate + D-Xylulose 5-phosphate (R01067, EC 2.2.1.1). Catalysed by transketolase: tkt (QEN71_11540), QEN71_11590, QEN71_11595, tkt (QEN71_27005).
8. D-Erythrose 4-phosphate + Glycerone phosphate => Sedoheptulose 1,7-bisphosphate. Sedoheptulose 1,7-bisphosphate <=> Glycerone phosphate + D-Erythrose 4-phosphate (R01829, EC 4.1.2.13). Catalysed by fructose-bisphosphate aldolase, class I: QEN71_13015; fructose-bisphosphate aldolase, class II: fba.
9. From the product of step 7: D-Erythrose 4-phosphate + D-Fructose 6-phosphate <=> Sedoheptulose 7-phosphate + D-Glyceraldehyde 3-phosphate. Sedoheptulose 7-phosphate + D-Glyceraldehyde 3-phosphate <=> D-Erythrose 4-phosphate + D-Fructose 6-phosphate (R08575, EC 2.2.1.2). Catalysed by transaldolase: tal (QEN71_24590).
10. From the product of step 8: Sedoheptulose 1,7-bisphosphate => Sedoheptulose 7-phosphate. Reaction R01845. No gene is listed for this step.
11. Sedoheptulose 7-phosphate + D-Glyceraldehyde 3-phosphate <=> D-Ribose 5-phosphate + D-Xylulose 5-phosphate (R01641, EC 2.2.1.1). Catalysed by transketolase: tkt, QEN71_11590, QEN71_11595.
12. D-Ribose 5-phosphate <=> D-Ribulose 5-phosphate (R01056, EC 5.3.1.6). Catalysed by ribose 5-phosphate isomerase A: rpiA (QEN71_22900).
13. From the product of step 11: D-Xylulose 5-phosphate <=> D-Ribulose 5-phosphate. D-Ribulose 5-phosphate <=> D-Xylulose 5-phosphate (R01529, EC 5.1.3.1). Catalysed by ribulose-phosphate 3-epimerase: rpe (QEN71_27535).
14. D-Ribulose 5-phosphate => D-Ribulose 1,5-bisphosphate. ATP + D-Ribulose 5-phosphate <=> ADP + D-Ribulose 1,5-bisphosphate (R01523, EC 2.7.1.19). Catalysed by phosphoribulokinase: QEN71_32775, QEN71_34115.

[Pentose phosphate pathway (Pentose phosphate cycle) (module M00004, complete in this genome)]
1. beta-D-Glucose 6-phosphate => D-Glucono-1,5-lactone 6-phosphate. beta-D-Glucose 6-phosphate + NADP+ <=> D-Glucono-1,5-lactone 6-phosphate + NADPH + H+ (R02736, EC 1.1.1.363, 1.1.1.49). Catalysed by glucose-6-phosphate 1-dehydrogenase: zwf (QEN71_03330), zwf (QEN71_08005), zwf (QEN71_25970). Alternatively: beta-D-Glucose 6-phosphate + NAD+ <=> D-Glucono-1,5-lactone 6-phosphate + NADH + H+ (R10907, EC 1.1.1.363). Catalysed by glucose-6-phosphate 1-dehydrogenase: zwf.
2. D-Glucono-1,5-lactone 6-phosphate => 6-Phospho-D-gluconate. D-Glucono-1,5-lactone 6-phosphate + H2O <=> 6-Phospho-D-gluconate (R02035, EC 3.1.1.31). Catalysed by 6-phosphogluconolactonase: pgl (QEN71_03325); 6-phosphogluconolactonase: QEN71_24520, QEN71_32495, QEN71_33575, QEN71_39655, QEN71_41380.
3. 6-Phospho-D-gluconate => D-Ribulose 5-phosphate. 6-Phospho-D-gluconate + NADP+ <=> D-Ribulose 5-phosphate + CO2 + NADPH + H+ (R01528, EC 1.1.1.44). Catalysed by 6-phosphogluconate dehydrogenase: gnd (QEN71_11535), gndA (QEN71_20520). Alternatively: 6-Phospho-D-gluconate + NAD+ <=> D-Ribulose 5-phosphate + CO2 + NADH + H+ (R10221, EC 1.1.1.343). Catalysed by 6-phosphogluconate dehydrogenase: gnd, gndA.
4. D-Ribulose 5-phosphate <=> D-Xylulose 5-phosphate. Reaction R01529 (rpe), as in step 13 of module M00165.
5. From the product of step 3: D-Ribulose 5-phosphate <=> D-Ribose 5-phosphate. Reaction R01056 (rpiA), as in step 12 of module M00165.
6. D-Ribose 5-phosphate + D-Xylulose 5-phosphate <=> Sedoheptulose 7-phosphate + D-Glyceraldehyde 3-phosphate. Reaction R01641 (tkt, QEN71_11590, QEN71_11595), as in step 11 of module M00165.
7. Sedoheptulose 7-phosphate + D-Glyceraldehyde 3-phosphate <=> D-Erythrose 4-phosphate + D-Fructose 6-phosphate. Reaction R08575 (tal), as in step 9 of module M00165.
8. D-Erythrose 4-phosphate + D-Xylulose 5-phosphate <=> D-Fructose 6-phosphate + D-Glyceraldehyde 3-phosphate. Reaction R01067 (tkt, QEN71_11590, QEN71_11595), as in step 7 of module M00165.
9. D-Fructose 6-phosphate <=> alpha-D-Glucose 6-phosphate. alpha-D-Glucose 6-phosphate <=> D-Fructose 6-phosphate (R13199, EC 5.3.1.9). Catalysed by glucose-6-phosphate isomerase: pgi (QEN71_21930).
10. alpha-D-Glucose 6-phosphate <=> beta-D-Glucose 6-phosphate (R02739, EC 5.3.1.9). Catalysed by glucose-6-phosphate isomerase: pgi.

[Citrate cycle (TCA cycle, Krebs cycle) (module M00009, complete in this genome)]
1. Acetyl-CoA + Oxaloacetate <=> Citrate. Citrate + CoA <=> Acetyl-CoA + H2O + Oxaloacetate (R00351, EC 2.3.3.1, 2.3.3.5). Catalysed by citrate synthase: QEN71_02900, gltA (QEN71_11110), gltA (QEN71_17600), QEN71_38515, QEN71_39020; 2-methylcitrate synthase: prpC (QEN71_17550), prpC (QEN71_31060).
2. Citrate => Isocitrate. Citrate <=> cis-Aconitate + H2O (R01325, EC 4.2.1.3). Catalysed by aconitate hydratase 2 / 2-methylisocitrate dehydratase: acnB (QEN71_19730); aconitate hydratase A / 2-methylisocitrate dehydratase: acnA (QEN71_17535), acnA (QEN71_41375). Then: Isocitrate <=> cis-Aconitate + H2O (R01900, EC 4.2.1.3). Catalysed by aconitate hydratase 2 / 2-methylisocitrate dehydratase: acnB; aconitate hydratase A / 2-methylisocitrate dehydratase: acnA. Alternatively: Citrate <=> Isocitrate (R01324, EC 4.2.1.3). Catalysed by aconitate hydratase 2 / 2-methylisocitrate dehydratase: acnB; aconitate hydratase A / 2-methylisocitrate dehydratase: acnA.
3. Isocitrate => 2-Oxoglutarate. Isocitrate + NADP+ <=> Oxalosuccinate + NADPH + H+ (R01899, EC 1.1.1.42). Catalysed by isocitrate dehydrogenase: icd (QEN71_02980), QEN71_09660. Then: Oxalosuccinate <=> 2-Oxoglutarate + CO2 (R00268, EC 1.1.1.42). Catalysed by isocitrate dehydrogenase: icd, QEN71_09660. Alternatively: Isocitrate + NADP+ <=> 2-Oxoglutarate + CO2 + NADPH + H+ (R00267, EC 1.1.1.42). Catalysed by isocitrate dehydrogenase: icd, QEN71_09660.
4. 2-Oxoglutarate + Enzyme N6-(lipoyl)lysine => [Dihydrolipoyllysine-residue succinyltransferase] S-succinyldihydrolipoyllysine. 2-Oxoglutarate + Thiamin diphosphate <=> 3-Carboxy-1-hydroxypropyl-ThPP + CO2 (R00621, EC 1.2.4.2). Catalysed by 2-oxoglutarate dehydrogenase E1 component: QEN71_23055, QEN71_38235. Then: 3-Carboxy-1-hydroxypropyl-ThPP + Enzyme N6-(lipoyl)lysine <=> [Dihydrolipoyllysine-residue succinyltransferase] S-succinyldihydrolipoyllysine + Thiamin diphosphate (R03316, EC 1.2.4.2). Catalysed by 2-oxoglutarate dehydrogenase E1 component: QEN71_23055, QEN71_38235. Alternatively: 2-Oxoglutarate + Enzyme N6-(lipoyl)lysine <=> [Dihydrolipoyllysine-residue succinyltransferase] S-succinyldihydrolipoyllysine + CO2 (R01700, EC 1.2.4.2). Catalysed by 2-oxoglutarate dehydrogenase E1 component: QEN71_23055, QEN71_38235.
5. [Dihydrolipoyllysine-residue succinyltransferase] S-succinyldihydrolipoyllysine => Succinyl-CoA + Enzyme N6-(dihydrolipoyl)lysine. Succinyl-CoA + Enzyme N6-(dihydrolipoyl)lysine <=> CoA + [Dihydrolipoyllysine-residue succinyltransferase] S-succinyldihydrolipoyllysine (R02570, EC 2.3.1.61). Catalysed by 2-oxoglutarate dehydrogenase E2 component (dihydrolipoamide succinyltransferase): odhB (QEN71_23050).
6. Enzyme N6-(dihydrolipoyl)lysine => Enzyme N6-(lipoyl)lysine. Enzyme N6-(dihydrolipoyl)lysine + NAD+ <=> Enzyme N6-(lipoyl)lysine + NADH + H+ (R07618, EC 1.8.1.4). Catalysed by dihydrolipoyl dehydrogenase: lpdA (QEN71_05735), QEN71_10420, lpdA (QEN71_23045), lpdA (QEN71_40200).
7. Succinyl-CoA <=> Succinate. ATP + Succinate + CoA <=> ADP + Orthophosphate + Succinyl-CoA (R00405, EC 6.2.1.5). Catalysed by succinyl-CoA synthetase alpha subunit: sucD (QEN71_02355), sucD (QEN71_20395); succinyl-CoA synthetase beta subunit: sucC (QEN71_02350), sucC (QEN71_20400). Alternatively: Succinyl-CoA + Acetate <=> Acetyl-CoA + Succinate (R10343, EC 2.8.3.18). Catalysed by succinyl-CoA:acetate CoA-transferase: QEN71_07615.
8. Succinate <=> Fumarate. Quinone + Succinate <=> Hydroquinone + Fumarate (R02164, EC 1.3.5.1). Catalysed by succinate dehydrogenase flavoprotein subunit: sdhA (QEN71_17585), sdhA (QEN71_38660); succinate dehydrogenase iron-sulfur subunit: QEN71_17590, QEN71_38655; succinate dehydrogenase cytochrome b subunit: sdhC (QEN71_17575), sdhC (QEN71_38670); succinate dehydrogenase membrane anchor subunit: sdhD (QEN71_17580), sdhD (QEN71_38665).
9. Fumarate <=> (S)-Malate. (S)-Malate <=> Fumarate + H2O (R01082, EC 4.2.1.2). Catalysed by fumarate hydratase, class I: QEN71_23775; fumarate hydratase, class II: fumC (QEN71_04360).
10. (S)-Malate <=> Oxaloacetate. (S)-Malate + NAD+ <=> Oxaloacetate + NADH + H+ (R00342, EC 1.1.1.37). Catalysed by malate dehydrogenase: QEN71_17565.

[Methylcitrate cycle (module M00982, complete in this genome)]
1. Oxaloacetate + Propanoyl-CoA <=> 2-Methylcitrate. 2-Methylcitrate + CoA <=> Propanoyl-CoA + Oxaloacetate + H2O (R00931, EC 2.3.3.5). Catalysed by 2-methylcitrate synthase: prpC.
2. 2-Methylcitrate => 2-Methyl-trans-aconitate. 2-Methylcitrate <=> 2-Methyl-trans-aconitate + H2O (R11263, EC 4.2.1.117). Catalysed by 2-methylcitrate dehydratase (2-methyl-trans-aconitate forming): acnD (QEN71_31055).
3. 2-Methyl-trans-aconitate <=> (Z)-But-2-ene-1,2,3-tricarboxylate (R11264, EC 5.3.3.-). Catalysed by 2-methylaconitate isomerase: prpF (QEN71_31050).
- Alternative to steps 2-3: 2-Methylcitrate => (Z)-But-2-ene-1,2,3-tricarboxylate. 2-Methylcitrate <=> (Z)-But-2-ene-1,2,3-tricarboxylate + H2O (R04424, EC 4.2.1.79). Catalysed by 2-methylcitrate dehydratase: QEN71_17540, QEN71_32940.
4. (Z)-But-2-ene-1,2,3-tricarboxylate <=> (2S,3R)-3-Hydroxybutane-1,2,3-tricarboxylate. (2S,3R)-3-Hydroxybutane-1,2,3-tricarboxylate <=> (Z)-But-2-ene-1,2,3-tricarboxylate + H2O (R04425, EC 4.2.1.99). Catalysed by aconitate hydratase 2 / 2-methylisocitrate dehydratase: acnB; aconitate hydratase A / 2-methylisocitrate dehydratase: acnA.
5. (2S,3R)-3-Hydroxybutane-1,2,3-tricarboxylate <=> Succinate. (2S,3R)-3-Hydroxybutane-1,2,3-tricarboxylate <=> Pyruvate + Succinate (R00409, EC 4.1.3.30). Catalysed by isocitrate/methylisocitrate lyase: aceA (QEN71_06270); methylisocitrate lyase: prpB (QEN71_17555), prpB (QEN71_31065).
6. Succinate <=> Fumarate. Reaction R02164 (sdhA, QEN71_17590, QEN71_38655, sdhC, sdhD), as in step 8 of module M00009.
7. Fumarate <=> (S)-Malate. Reaction R01082 (QEN71_23775, fumC), as in step 9 of module M00009.
8. (S)-Malate <=> Oxaloacetate. Reaction R00342 (QEN71_17565), as in step 10 of module M00009.

[Glycolysis, core module involving three-carbon compounds (module M00002, complete in this genome)]
1. Glycerone phosphate <=> D-Glyceraldehyde 3-phosphate. Reaction R01015 (tpiA), as in step 4 of module M00165.
2. D-Glyceraldehyde 3-phosphate <=> 3-Phospho-D-glyceroyl phosphate. Reaction R01061 (gap), as in step 3 of module M00165.
3. 3-Phospho-D-glyceroyl phosphate <=> 3-Phospho-D-glycerate. Reaction R01512 (QEN71_02425), as in step 2 of module M00165.
4. 3-Phospho-D-glycerate <=> 2-Phospho-D-glycerate. 2-Phospho-D-glycerate <=> 3-Phospho-D-glycerate (R01518, EC 5.4.2.11). Catalysed by 2,3-bisphosphoglycerate-dependent phosphoglycerate mutase: gpmA (QEN71_01445); 2,3-bisphosphoglycerate-dependent phosphoglycerate mutase: QEN71_26800.
5. 2-Phospho-D-glycerate <=> Phosphoenolpyruvate. 2-Phospho-D-glycerate <=> Phosphoenolpyruvate + H2O (R00658, EC 4.2.1.11). Catalysed by enolase 1/2/3: eno (QEN71_05880), eno (QEN71_41500).
6. Phosphoenolpyruvate => Pyruvate. ATP + Pyruvate <=> ADP + Phosphoenolpyruvate (R00200, EC 2.7.1.40). Catalysed by pyruvate kinase: pyk (QEN71_02430), pyk (QEN71_12195), pyk (QEN71_41430).

[Glyoxylate cycle (module M00012, complete in this genome)]
1. Acetyl-CoA + Oxaloacetate <=> Citrate. Reaction R00351 (QEN71_02900, gltA, QEN71_38515, QEN71_39020, prpC), as in step 1 of module M00009.
2. Citrate => cis-Aconitate. Reaction R01325 (acnB, acnA), as in step 2 of module M00009.
3. cis-Aconitate => Isocitrate. Reaction R01900 (acnB, acnA), as in step 2 of module M00009.
4. Isocitrate => Glyoxylate. Isocitrate <=> Succinate + Glyoxylate (R00479, EC 4.1.3.1). Catalysed by isocitrate/methylisocitrate lyase: aceA.
5. Acetyl-CoA + Glyoxylate => (S)-Malate. (S)-Malate + CoA <=> Acetyl-CoA + H2O + Glyoxylate (R00472, EC 2.3.3.9). Catalysed by malate synthase: aceB (QEN71_06250), QEN71_31815. Alternatively: L-Malyl-CoA <=> Acetyl-CoA + Glyoxylate (R00473, EC 4.1.3.24). Catalysed by malyl-CoA/(S)-citramalyl-CoA lyase: QEN71_12140, QEN71_33975. Then: L-Malyl-CoA + H2O <=> (S)-Malate + CoA (R10612). No gene is listed for this reaction.
6. (S)-Malate <=> Oxaloacetate. Reaction R00342 (QEN71_17565), as in step 10 of module M00009.

[Entner-Doudoroff pathway, glucose-6P => glyceraldehyde-3P + pyruvate (module M00008, complete in this genome)]
1. beta-D-Glucose 6-phosphate => D-Glucono-1,5-lactone 6-phosphate. Reaction R02736 (zwf), as in step 1 of module M00004.
2. D-Glucono-1,5-lactone 6-phosphate => 6-Phospho-D-gluconate. Reaction R02035 (pgl, QEN71_24520, QEN71_32495, QEN71_33575, QEN71_39655, QEN71_41380), as in step 2 of module M00004.
3. 6-Phospho-D-gluconate => 2-Dehydro-3-deoxy-6-phospho-D-gluconate. 6-Phospho-D-gluconate <=> 2-Dehydro-3-deoxy-6-phospho-D-gluconate + H2O (R02036, EC 4.2.1.12). Catalysed by phosphogluconate dehydratase: edd (QEN71_26915).
4. 2-Dehydro-3-deoxy-6-phospho-D-gluconate <=> D-Glyceraldehyde 3-phosphate + Pyruvate (R05605, EC 4.1.2.14). Catalysed by 2-dehydro-3-deoxyphosphogluconate aldolase / (4S)-4-hydroxy-2-oxoglutarate aldolase: eda (QEN71_26910).

[Glycine cleavage system (module M00621, complete in this genome)]
1. Glycine + Lipoylprotein <=> [Protein]-S8-aminomethyldihydrolipoyllysine + CO2 (R03425, EC 1.4.4.2). Catalysed by glycine cleavage system P protein (glycine dehydrogenase): gcvP (QEN71_29210).
2. [Protein]-S8-aminomethyldihydrolipoyllysine + Tetrahydrofolate <=> Dihydrolipoylprotein + 5,10-Methylenetetrahydrofolate + Ammonia (R04125, EC 2.1.2.10). Catalysed by glycine cleavage system T protein (aminomethyltransferase): gcvT (QEN71_29200), QEN71_34160, QEN71_34210.
3. Dihydrolipoylprotein => Lipoylprotein. Dihydrolipoylprotein + NAD+ <=> Lipoylprotein + NADH + H+ (R03815, EC 1.8.1.4). Catalysed by dihydrolipoyl dehydrogenase: lpdA, QEN71_10420.
4. From the substrate of step 2: Glycine + Tetrahydrofolate => Ammonia + 5,10-Methylenetetrahydrofolate. Glycine + Tetrahydrofolate + NAD+ <=> 5,10-Methylenetetrahydrofolate + Ammonia + CO2 + NADH + H+ (R01221, EC 1.4.1.27). Catalysed by glycine cleavage system P protein (glycine dehydrogenase): gcvP; dihydrolipoyl dehydrogenase: lpdA, QEN71_10420; glycine cleavage system T protein (aminomethyltransferase): gcvT, QEN71_34160, QEN71_34210; glycine cleavage system H protein: gcvH (QEN71_29205).

[Serine biosynthesis, glycerate-3P => serine (module M00020, complete in this genome)]
1. 3-Phospho-D-glycerate => 3-Phosphonooxypyruvate. 3-Phospho-D-glycerate + NAD+ <=> 3-Phosphonooxypyruvate + NADH + H+ (R01513, EC 1.1.1.95). Catalysed by D-3-phosphoglycerate dehydrogenase / 2-oxoglutarate reductase: QEN71_00125, QEN71_12095.
2. 3-Phosphonooxypyruvate => O-Phospho-L-serine. O-Phospho-L-serine + 2-Oxoglutarate <=> 3-Phosphonooxypyruvate + L-Glutamate (R04173, EC 2.6.1.52). Catalysed by phosphoserine aminotransferase: serC (QEN71_04065).
3. O-Phospho-L-serine => L-Serine. O-Phospho-L-serine + H2O <=> L-Serine + Orthophosphate (R00582, EC 3.1.3.3). Catalysed by phosphoserine phosphatase: serB (QEN71_22155).

[Cysteine biosynthesis, serine => cysteine (module M00021, complete in this genome)]
1. L-Serine => O-Acetyl-L-serine. L-Serine + Acetyl-CoA <=> O-Acetyl-L-serine + CoA (R00586, EC 2.3.1.30). Catalysed by serine O-acetyltransferase: cysE (QEN71_06105), QEN71_18060.
2. O-Acetyl-L-serine + Hydrogen sulfide => L-Cysteine. O-Acetyl-L-serine + Hydrogen sulfide <=> L-Cysteine + Acetate (R00897, EC 2.5.1.47). Catalysed by cysteine synthase: QEN71_36645.

[Phosphate acetyltransferase-acetate kinase pathway, acetyl-CoA => acetate (module M00579, complete in this genome)]
1. Acetyl-CoA <=> Acetyl phosphate. Acetyl-CoA + Orthophosphate <=> CoA + Acetyl phosphate (R00230, EC 2.3.1.8). Catalysed by phosphate acetyltransferase: QEN71_13530.
2. Acetyl phosphate <=> Acetate. ATP + Acetate <=> ADP + Acetyl phosphate (R00315, EC 2.7.2.1). Catalysed by acetate kinase: QEN71_13535.

[Glycolysis (Embden-Meyerhof pathway), glucose => pyruvate (module M00001, partly present)]
1. alpha-D-Glucose => alpha-D-Glucose 6-phosphate. ATP + alpha-D-Glucose <=> ADP + alpha-D-Glucose 6-phosphate (R01786, EC 2.7.1.2). Catalysed by glucokinase: QEN71_03320. Alternatively: Polyphosphate + alpha-D-Glucose <=> Polyphosphate + alpha-D-Glucose 6-phosphate (R02189, EC 2.7.1.63). Catalysed by polyphosphate glucokinase: QEN71_25965.
2. alpha-D-Glucose 6-phosphate <=> D-Fructose 6-phosphate. Reaction R13199 (pgi), as in step 9 of module M00004.
3. D-Fructose 6-phosphate => D-Fructose 1,6-bisphosphate. Reaction R00756 or R05805. No gene is listed for this step.
4. D-Fructose 1,6-bisphosphate <=> Glycerone phosphate + D-Glyceraldehyde 3-phosphate. Reaction R01068 (QEN71_13015, fba), as in step 5 of module M00165.
5. Glycerone phosphate <=> D-Glyceraldehyde 3-phosphate. Reaction R01015 (tpiA), as in step 4 of module M00165.
6. D-Glyceraldehyde 3-phosphate <=> 3-Phospho-D-glyceroyl phosphate. Reaction R01061 (gap), as in step 3 of module M00165.
7. 3-Phospho-D-glyceroyl phosphate <=> 3-Phospho-D-glycerate. Reaction R01512 (QEN71_02425), as in step 2 of module M00165.
8. 3-Phospho-D-glycerate <=> 2-Phospho-D-glycerate. Reaction R01518 (gpmA, QEN71_26800), as in step 4 of module M00002.
9. 2-Phospho-D-glycerate <=> Phosphoenolpyruvate. Reaction R00658 (eno), as in step 5 of module M00002.
10. Phosphoenolpyruvate => Pyruvate. Reaction R00200 (pyk), as in step 6 of module M00002.

[Formaldehyde assimilation, serine pathway (module M00346, partly present)]
1. Glycine => L-Serine. 5,10-Methylenetetrahydrofolate + Glycine + H2O <=> Tetrahydrofolate + L-Serine (R00945, EC 2.1.2.1). Catalysed by glycine hydroxymethyltransferase: QEN71_08310, glyA (QEN71_11055), glyA (QEN71_26230), glyA (QEN71_33595), glyA (QEN71_34005), glyA (QEN71_34310), glyA (QEN71_35510).
2. L-Serine => Hydroxypyruvate. L-Serine + Glyoxylate <=> Hydroxypyruvate + Glycine (R00588, EC 2.6.1.45). Catalysed by alanine-glyoxylate transaminase / serine-glyoxylate transaminase / serine-pyruvate transaminase: QEN71_17005, QEN71_34000.
3. Hydroxypyruvate => D-Glycerate. D-Glycerate + NAD+ <=> Hydroxypyruvate + NADH + H+ (R01388, EC 1.1.1.29). Catalysed by glycerate dehydrogenase: QEN71_12155, QEN71_12185, QEN71_33995.
4. D-Glycerate => 2-Phospho-D-glycerate. Reaction R08572. No gene is listed for this step.
5. 2-Phospho-D-glycerate <=> Phosphoenolpyruvate. Reaction R00658 (eno), as in step 5 of module M00002.
6. Phosphoenolpyruvate => Oxaloacetate. Orthophosphate + Oxaloacetate <=> H2O + Phosphoenolpyruvate + CO2 (R00345, EC 4.1.1.31). Catalysed by phosphoenolpyruvate carboxylase: ppc (QEN71_24950), QEN71_33980.
7. Oxaloacetate <=> (S)-Malate. Reaction R00342 (QEN71_17565), as in step 10 of module M00009.
8. (S)-Malate => L-Malyl-CoA. ATP + (S)-Malate + CoA <=> ADP + Orthophosphate + L-Malyl-CoA (R01256, EC 6.2.1.9). Catalysed by malate-CoA ligase subunit alpha: sucD (QEN71_33985); malate-CoA ligase subunit beta: QEN71_33990.
9. L-Malyl-CoA <=> Glyoxylate. Reaction R00473 (QEN71_12140, QEN71_33975), as in step 5 of module M00012.
10. Glyoxylate => Glycine. Reaction R00588 (QEN71_17005, QEN71_34000), as in step 2 of module M00346.

[Photorespiration (module M00532, partly present)]
1. D-Ribulose 1,5-bisphosphate => 2-Phosphoglycolate + 3-Phospho-D-glycerate. D-Ribulose 1,5-bisphosphate + Oxygen <=> 3-Phospho-D-glycerate + 2-Phosphoglycolate (R03140, EC 4.1.1.39). Catalysed by ribulose-bisphosphate carboxylase large chain: QEN71_32755; ribulose-bisphosphate carboxylase small chain: QEN71_32760.
2. 2-Phosphoglycolate => Glycolate. Reaction R01334. No gene is listed for this step.
3. Glycolate + Oxygen => Glyoxylate + Hydrogen peroxide. Reaction R00475. No gene is listed for this step.
4. Hydrogen peroxide => Oxygen. 2 Hydrogen peroxide <=> Oxygen + 2 H2O (R00009, EC 1.11.1.6). Catalysed by catalase: QEN71_09365, QEN71_11770, QEN71_15560, katE (QEN71_20350), QEN71_21345, QEN71_26615, QEN71_36710, QEN71_39560.
5. From the product of step 3: Glyoxylate + L-Glutamate => 2-Oxoglutarate + Glycine. Glycine + 2-Oxoglutarate <=> Glyoxylate + L-Glutamate (R00372, EC 2.6.1.44). Catalysed by alanine-glyoxylate transaminase / serine-glyoxylate transaminase / serine-pyruvate transaminase: QEN71_17005, QEN71_34000.
- Alternative to step 5: Glyoxylate => Glycine. L-Alanine + Glyoxylate <=> Pyruvate + Glycine (R00369, EC 2.6.1.44). Catalysed by alanine-glyoxylate transaminase / serine-glyoxylate transaminase / serine-pyruvate transaminase: QEN71_17005, QEN71_34000.
6. Glycine => L-Serine. Reaction R00945 (QEN71_08310, glyA), as in step 1 of module M00346.
7. L-Serine + Glyoxylate => Hydroxypyruvate + Glycine. Reaction R00588 (QEN71_17005, QEN71_34000), as in step 2 of module M00346.
8. Hydroxypyruvate => D-Glycerate. Reaction R01388 (QEN71_12155, QEN71_12185, QEN71_33995), as in step 3 of module M00346.
9. D-Glycerate => 3-Phospho-D-glycerate. Reaction R01514. No gene is listed for this step.
10. From the product of step 7: Glycine => Ammonia. Reaction R01221 (gcvP, lpdA, QEN71_10420, gcvT, QEN71_34160, QEN71_34210, gcvH), as in step 4 of module M00621.

[Further reactions]
- Acetyl-CoA => Malonyl-CoA. ATP + Acetyl-CoA + HCO3- <=> ADP + Orthophosphate + Malonyl-CoA (R00742, EC 6.4.1.2). Catalysed by acetyl-CoA carboxylase, biotin carboxylase subunit: accC (QEN71_27165), accC (QEN71_41205); acetyl-CoA carboxylase carboxyl transferase subunit alpha: QEN71_06140; acetyl-CoA carboxylase carboxyl transferase subunit beta: accD (QEN71_17660); acetyl-CoA carboxylase biotin carboxyl carrier protein: accB (QEN71_27160), accB (QEN71_41200).
- 3-Hydroxypropionyl-CoA => Propenoyl-CoA. 3-Hydroxypropionyl-CoA <=> Propenoyl-CoA + H2O (R03045, EC 4.2.1.116). Catalysed by 3-hydroxypropionyl-coenzyme A dehydratase: QEN71_30535.
- (R)-Methylmalonyl-CoA <=> Succinyl-CoA (R00833, EC 5.4.99.2). Catalysed by methylmalonyl-CoA mutase, N-terminal domain: QEN71_36160; methylmalonyl-CoA mutase, C-terminal domain: QEN71_36155.
- Propanoyl-CoA <=> L-erythro-3-Methylmalyl-CoA. Propanoyl-CoA + Glyoxylate <=> L-erythro-3-Methylmalyl-CoA (R00934, EC 4.1.3.24). Catalysed by malyl-CoA/(S)-citramalyl-CoA lyase: QEN71_12140, QEN71_33975.
- 3-Methylfumaryl-CoA => (3S)-Citramalyl-CoA. 3-Methylfumaryl-CoA + H2O <=> (3S)-Citramalyl-CoA (R09282, EC 4.2.1.153). Catalysed by 3-methylfumaryl-CoA hydratase: QEN71_39300.
- (3S)-Citramalyl-CoA <=> Acetyl-CoA + Pyruvate (R00237, EC 4.1.3.25). Catalysed by malyl-CoA/(S)-citramalyl-CoA lyase: QEN71_12140, QEN71_33975.
- (S)-3-Hydroxybutanoyl-CoA <=> Acetoacetyl-CoA. (S)-3-Hydroxybutanoyl-CoA + NAD+ <=> Acetoacetyl-CoA + NADH + H+ (R01975, EC 1.1.1.35). Catalysed by 3-hydroxyacyl-CoA dehydrogenase: QEN71_02065, QEN71_21885, QEN71_29940.
- Acetoacetyl-CoA <=> Acetyl-CoA. 2 Acetyl-CoA <=> CoA + Acetoacetyl-CoA (R00238, EC 2.3.1.16, 2.3.1.9). Catalysed by acetyl-CoA C-acetyltransferase: QEN71_01125, QEN71_18320, QEN71_18725, QEN71_21875, QEN71_22170, QEN71_22195, QEN71_22965.
- Pyruvate => Phosphoenolpyruvate. ATP + Pyruvate + H2O <=> AMP + Phosphoenolpyruvate + Orthophosphate (R00199, EC 2.7.9.2). Catalysed by pyruvate, water dikinase: ppsA (QEN71_06505).
- Acetoacetyl-CoA <=> (R)-3-Hydroxybutanoyl-CoA. (R)-3-Hydroxybutanoyl-CoA + NADP+ <=> Acetoacetyl-CoA + NADPH + H+ (R01977, EC 1.1.1.36). Catalysed by acetoacetyl-CoA reductase: QEN71_22190, phbB (QEN71_32110).
- (R)-3-Hydroxybutanoyl-CoA <=> Crotonoyl-CoA. (R)-3-Hydroxybutanoyl-CoA <=> Crotonoyl-CoA + H2O (R03027, EC 4.2.1.55). Catalysed by 3-hydroxybutyryl-CoA dehydratase: QEN71_14010, QEN71_18705, QEN71_30585, QEN71_35790.
- CO2 <=> Formylmethanofuran. Formylmethanofuran + 2 Oxidized ferredoxin + H2O <=> Methanofuran + 2 Reduced ferredoxin + CO2 + 2 H+ (R03015, EC 1.2.7.12). Catalysed by formylmethanofuran dehydrogenase subunit B: QEN71_32710, QEN71_34030.
- Formylmethanofuran => 5-Formyl-5,6,7,8-tetrahydromethanopterin. Formylmethanofuran + 5,6,7,8-Tetrahydromethanopterin <=> Methanofuran + 5-Formyl-5,6,7,8-tetrahydromethanopterin (R03390, EC 2.3.1.101). Catalysed by formylmethanofuran--tetrahydromethanopterin N-formyltransferase: fhcD (QEN71_32700), fhcD (QEN71_34020).
- 5-Formyl-5,6,7,8-tetrahydromethanopterin <=> 5,10-Methenyltetrahydromethanopterin. 5,10-Methenyltetrahydromethanopterin + H2O <=> 5-Formyl-5,6,7,8-tetrahydromethanopterin + H+ (R03464, EC 3.5.4.27). Catalysed by methenyltetrahydromethanopterin cyclohydrolase: mch (QEN71_32820), mch (QEN71_34085).
- Acetate => Acetyl-CoA. ATP + Acetate + CoA <=> AMP + Diphosphate + Acetyl-CoA (R00235, EC 6.2.1.1). Catalysed by acetyl-CoA synthetase: QEN71_12400, QEN71_23705, acs (QEN71_23760).
- 10-Formyltetrahydrofolate => 5,10-Methenyltetrahydrofolate. 5,10-Methenyltetrahydrofolate + H2O <=> 10-Formyltetrahydrofolate + H+ (R01655, EC 3.5.4.9). Catalysed by methylenetetrahydrofolate dehydrogenase (NADP+) / methenyltetrahydrofolate cyclohydrolase: folD (QEN71_05700), folD (QEN71_33965).
- 5,10-Methenyltetrahydrofolate => 5,10-Methylenetetrahydrofolate. 5,10-Methylenetetrahydrofolate + NADP+ <=> 5,10-Methenyltetrahydrofolate + NADPH (R01220, EC 1.5.1.5). Catalysed by methylenetetrahydrofolate dehydrogenase (NADP+) / methenyltetrahydrofolate cyclohydrolase: folD.
- 5,10-Methylenetetrahydrofolate => 5-Methyltetrahydrofolate. 5-Methyltetrahydrofolate + NAD+ <=> 5,10-Methylenetetrahydrofolate + NADH + H+ (R07168, EC 1.5.1.54). Catalysed by methylenetetrahydrofolate reductase (NADH): metF (QEN71_28710).
- Propanoyl-CoA => Propenoyl-CoA. Electron-transferring flavoprotein + Propanoyl-CoA <=> Reduced electron-transferring flavoprotein + Propenoyl-CoA (R04432, EC 1.3.8.1). Catalysed by butyryl-CoA dehydrogenase: QEN71_01115, QEN71_06635.
- 3-Oxopropanoate => Acetyl-CoA. 3-Oxopropanoate + CoA + NAD+ <=> Acetyl-CoA + CO2 + NADH + H+ (R00705, EC 1.2.1.18, 1.2.1.27). Catalysed by malonate-semialdehyde dehydrogenase (acetylating) / methylmalonate-semialdehyde dehydrogenase: QEN71_11140, QEN71_12395, QEN71_29400, QEN71_37645.
- 3-Oxopropanoate => Acetyl-CoA. 3-Oxopropanoate + CoA + NADP+ <=> Acetyl-CoA + CO2 + NADPH + H+ (R00706, EC 1.2.1.18). Catalysed by malonate-semialdehyde dehydrogenase (acetylating) / methylmalonate-semialdehyde dehydrogenase: QEN71_11140, QEN71_12395, QEN71_29400, QEN71_37645.
- 2-Dehydro-3-deoxy-D-gluconate => 2-Dehydro-3-deoxy-6-phospho-D-gluconate. ATP + 2-Dehydro-3-deoxy-D-gluconate <=> ADP + 2-Dehydro-3-deoxy-6-phospho-D-gluconate (R01541, EC 2.7.1.45). Catalysed by 2-dehydro-3-deoxygluconokinase: QEN71_07255, QEN71_22175, QEN71_35745.
- (S)-Malate <=> Pyruvate + CO2. (S)-Malate + NADP+ <=> Pyruvate + CO2 + NADPH + H+ (R00216, EC 1.1.1.40). Catalysed by malate dehydrogenase (oxaloacetate-decarboxylating)(NADP+): QEN71_27035, QEN71_28450.
- D-Ribose 5-phosphate <=> 5-Phospho-alpha-D-ribose 1-diphosphate. ATP + D-Ribose 5-phosphate <=> AMP + 5-Phospho-alpha-D-ribose 1-diphosphate (R01049, EC 2.7.6.1). Catalysed by ribose-phosphate pyrophosphokinase: QEN71_01695, prs (QEN71_35455).
- 2-Oxoglutarate <=> L-Glutamate. L-Glutamate + NADP+ + H2O <=> 2-Oxoglutarate + Ammonia + NADPH + H+ (R00248, EC 1.4.1.3). Catalysed by glutamate dehydrogenase (NAD(P)+): QEN71_26885.
- Pyruvate => Acetyl-CoA. Pyruvate + CoA + NAD+ <=> Acetyl-CoA + CO2 + NADH + H+ (R00209, EC 1.2.1.104). Catalysed by pyruvate dehydrogenase E1 component: aceE (QEN71_05725), mdeB (QEN71_23695), mdeB (QEN71_40215); dihydrolipoyl dehydrogenase: lpdA, QEN71_10420; pyruvate dehydrogenase E2 component (dihydrolipoyllysine-residue acetyltransferase): aceF (QEN71_05730), QEN71_14125, aceF (QEN71_40205).
- Succinate semialdehyde <=> 4-Hydroxybutanoic acid. 4-Hydroxybutanoic acid + NAD+ <=> Succinate semialdehyde + NADH + H+ (R01644, EC 1.1.1.61). Catalysed by 4-hydroxybutyrate dehydrogenase: QEN71_05010.
- Butanoyl-CoA => Crotonoyl-CoA. Butanoyl-CoA + FAD <=> FADH2 + Crotonoyl-CoA (R01175, EC 1.3.8.1). Catalysed by butyryl-CoA dehydrogenase: QEN71_01115, QEN71_06635.
- (S)-3-Hydroxybutanoyl-CoA <=> Acetoacetyl-CoA. (S)-3-Hydroxybutanoyl-CoA + NADP+ <=> Acetoacetyl-CoA + NADPH + H+ (R01976, EC 1.1.1.157). Catalysed by 3-hydroxybutyryl-CoA dehydrogenase: QEN71_24015, QEN71_37845.
- D-Glyceraldehyde 3-phosphate => 3-Phospho-D-glycerate. D-Glyceraldehyde 3-phosphate + NADP+ + H2O <=> 3-Phospho-D-glycerate + NADPH + H+ (R01058, EC 1.2.1.9). Catalysed by glyceraldehyde-3-phosphate dehydrogenase (NADP+): QEN71_35725, QEN71_41435.
- 2-Oxoglutarate => Succinyl-CoA. 2-Oxoglutarate + CoA + NAD+ <=> Succinyl-CoA + CO2 + NADH + H+ (R08549, EC 1.2.1.105). Catalysed by 2-oxoglutarate dehydrogenase E1 component: QEN71_23055, QEN71_38235; dihydrolipoyl dehydrogenase: lpdA, QEN71_10420; 2-oxoglutarate dehydrogenase E2 component (dihydrolipoamide succinyltransferase): odhB.
- alpha-D-Glucose 6-phosphate <=> beta-D-Fructose 6-phosphate (R02740, EC 5.3.1.9). Catalysed by glucose-6-phosphate isomerase: pgi.
- L-Serine => Ammonia + Pyruvate. L-Serine <=> Pyruvate + Ammonia (R00220, EC 4.3.1.17, 4.3.1.19). Catalysed by L-serine dehydratase: QEN71_08035, QEN71_29220; threonine dehydratase: ilvA (QEN71_01985), eutB (QEN71_14710), QEN71_22070; L-serine/L-threonine ammonia-lyase: QEN71_09705.
- Ammonia => Carbamoyl phosphate. ATP + Ammonia + HCO3- <=> ADP + Carbamoyl phosphate + H2O (R00150, EC 2.7.2.2). Catalysed by carbamate kinase: arcC (QEN71_33040).
- Formylmethanofuran => Formate. Formylmethanofuran + H2O <=> Formate + Methanofuran (R08060, EC 1.2.7.12). Catalysed by formylmethanofuran dehydrogenase subunit B: QEN71_32710, QEN71_34030.
- Formate => CO2. Formate + NAD+ <=> H+ + CO2 + NADH (R00519, EC 1.17.1.9). Catalysed by formate dehydrogenase: QEN71_11555; formate dehydrogenase major subunit: fdhF (QEN71_03995), fdnG (QEN71_18415); formate dehydrogenase iron-sulfur subunit: QEN71_04000, fdxH (QEN71_18420); formate dehydrogenase subunit delta: QEN71_03990; formate dehydrogenase subunit gamma: QEN71_04005, QEN71_18425.
- 5,10-Methylenetetrahydromethanopterin => 5,10-Methenyltetrahydromethanopterin. 5,10-Methylenetetrahydromethanopterin + NADP+ <=> 5,10-Methenyltetrahydromethanopterin + NADPH (R08059, EC 1.5.1.-). Catalysed by methylene-tetrahydromethanopterin dehydrogenase: QEN71_32830, QEN71_34095.
- Dimethylamine => Methylamine. Dimethylamine + H2O + Electron-transferring flavoprotein <=> Methylamine + Formaldehyde + Reduced electron-transferring flavoprotein (R01588, EC 1.5.8.1). Catalysed by dimethylamine/trimethylamine dehydrogenase: QEN71_34155.
- Trimethylamine => Dimethylamine. Trimethylamine + H2O + Electron-transferring flavoprotein <=> Dimethylamine + Formaldehyde + Reduced electron-transferring flavoprotein (R02511, EC 1.5.8.2). Catalysed by dimethylamine/trimethylamine dehydrogenase: QEN71_34155.
- D-Gluconic acid => 6-Phospho-D-gluconate. ATP + D-Gluconic acid <=> ADP + 6-Phospho-D-gluconate (R01737, EC 2.7.1.12). Catalysed by gluconokinase: QEN71_26900.
- Formaldehyde => Formate. S-Formylglutathione + H2O <=> Formate + Glutathione (R00527, EC 3.1.2.12). Catalysed by S-formylglutathione hydrolase: fghA (QEN71_02560).
- Formaldehyde => Formate. Formaldehyde + NAD+ + H2O <=> Formate + NADH + H+ (R00604, EC 1.2.1.46). Catalysed by glutathione-independent formaldehyde dehydrogenase: fdhA (QEN71_08185), QEN71_19115.
- Formaldehyde => Formate. S-(Hydroxymethyl)glutathione + NAD+ <=> S-Formylglutathione + NADH + H+ (R06983, EC 1.1.1.284). Catalysed by S-(hydroxymethyl)glutathione dehydrogenase / alcohol dehydrogenase: QEN71_02555.
- Formaldehyde => 5,10-Methylenetetrahydromethanopterin. 5,6,7,8-Tetrahydromethanopterin + Formaldehyde <=> 5,10-Methylenetetrahydromethanopterin + H2O (R08058, EC 4.2.1.147). Catalysed by 5,6,7,8-tetrahydromethanopterin hydro-lyase: fae (QEN71_09540), fae (QEN71_17155), fae (QEN71_32805).
- Formamide => Formate + Ammonia. Formamide + H2O <=> Formate + Ammonia (R00524, EC 3.5.1.49). Catalysed by formamidase: QEN71_30415.
- D-Glucono-1,5-lactone => D-Gluconic acid. D-Glucono-1,5-lactone + H2O <=> D-Gluconic acid (R01519, EC 3.1.1.17). Catalysed by gluconolactonase: QEN71_18015.

[Modules complete in this genome]
- Serine biosynthesis, glycerate-3P => serine (M00020)
- Cysteine biosynthesis, serine => cysteine (M00021)
- Citrate cycle, first carbon oxidation, oxaloacetate => 2-oxoglutarate (M00010)
- Citrate cycle, second carbon oxidation, 2-oxoglutarate => oxaloacetate (M00011)
- Glyoxylate cycle (M00012)
- Glycolysis, core module involving three-carbon compounds (M00002)
- Pentose phosphate pathway (Pentose phosphate cycle) (M00004)
- PRPP biosynthesis, ribose-5P => PRPP (M00005)
- Pentose phosphate pathway, oxidative phase, glucose-6P => ribulose-5P (M00006)
- Pentose phosphate pathway, non-oxidative phase, fructose-6P => ribose-5P (M00007)
- Entner-Doudoroff pathway, glucose-6P => glyceraldehyde-3P + pyruvate (M00008)
- Citrate cycle (TCA cycle, Krebs cycle) (M00009)
- Glycine cleavage system (M00621)
- Phosphate acetyltransferase-acetate kinase pathway, acetyl-CoA => acetate (M00579)
- CAM (Crassulacean acid metabolism), dark (M00168)
- Pyruvate oxidation, pyruvate => acetyl-CoA (M00307)
- Reductive pentose phosphate cycle (Calvin cycle) (M00165)
- Methylcitrate cycle (M00982)
